Xenobiotics metabolism in Escherichia coli 2362 75
Subsystem of AGORA2 Escherichia coli 2362 75, a genome-scale metabolic model of Escherichia coli 2362 75, version 2.01. It holds 35 reactions and 44 genes.

1. 2-Aryl-2-methylmalonate carboxy-lyase (AMMCL)
   2-Aryl-2-methylmalonate + proton ⇌ 2-Arylpropionate + Carbon dioxide  (cytosol)
   Genes: EC236275_RS08275 or WP_001283481.1

2. alcophosphamide:NAD+ oxidoreductase (APOR)
   Aldophosphamide + proton + Nicotinamide adenine dinucleotide - reduced ⇌ Alcophosphamide + Nicotinamide adenine dinucleotide  (cytosol)
   Genes: EC236275_RS21830 or EC236275_RS01350 or WP_001058802.1 or WP_000234753.1 or EC236275_RS19720 or WP_000737368.1 or EC236275_RS13620 or WP_000645206.1 or EC236275_RS06470 or EC236275_RS00645 or WP_012578983.1 or EC236275_RS15840

3. 2-carboxybenzaldehyde dehydrogenase (CBZALDDH)
   Water + Nicotinamide adenine dinucleotide + o-Formylbenzoic acid ⇌ 2 proton + Nicotinamide adenine dinucleotide - reduced + Phthalate  (cytosol)
   Genes: WP_001289165.1 or WP_000799949.1 or EC236275_RS05675

4. Cyclohexylamine:oxygen oxidoreductase (deaminating) (CHAOR)
   Cyclohexylamine + Water + O2 → Cyclohexanone + Hydrogen peroxide + Ammonium  (cytosol)
   Genes: EC236275_RS17970 or WP_001094401.1

5. cis-3-Chloro-2-propene-1-ol:NAD+ oxidoreductase (CLPOR)
   cis-3-Chloro-2-propene-1-ol + Nicotinamide adenine dinucleotide ⇌ cis-3-Chloroallyl aldehyde + proton + Nicotinamide adenine dinucleotide - reduced  (cytosol)
   Genes: EC236275_RS01350 or EC236275_RS21830 or WP_001058802.1 or WP_000234753.1 or EC236275_RS19720 or EC236275_RS13620 or WP_000645206.1 or WP_000737368.1 or EC236275_RS00645 or EC236275_RS06470 or EC236275_RS15840 or WP_012578983.1

6. Cephalosporin-C acetylhdrolase (CSPRNAH)
   Cephalosporin C + Water ⇌ Acetate + Deacetylcephalosporin C + proton  (cytosol)
   Genes: WP_001298606.1

7. Malonyl-CoA:3,4-dichloroaniline N-malonyltransferase (DCAMT)
   3,4-Dichloroaniline + Malonyl-CoA ⇌ N-(3,4-Dichlorophenyl)-malonamate + Coenzyme A  (cytosol)
   Genes: EC236275_RS01285 or WP_000187875.1

8. Dichloromethane chloride-lyase (chloride-hydrolysing) (DCMTHCL)
   Dichloromethane + Water ⇌ 2 Hydrochloric Acid + formaldehyde  (cytosol)
   Genes: EC236275_RS04055 or EC236275_RS00230 or WP_000281694.1

9. formaldehyde:NAD+ oxidoreductase (mycothiol-formylating) (FALDOR)
   formaldehyde + Mycothiol + Nicotinamide adenine dinucleotide ⇌ proton + Nicotinamide adenine dinucleotide - reduced + S-Formylmycothiol  (cytosol)
   Genes: WP_001289165.1 or WP_000799949.1 or EC236275_RS05675

10. 5,6-dihydro-5-fluorouracil amidohydrolase (DHFUAH)
   5,6-Dihydro-5-fluorouracil + Water ⇌ alpha-Fluoro-beta-ureidopropionic acid + proton  (cytosol)
   Genes: EC236275_RS16555

11. 5-deoxy-5-fluorocytidine aminohydrolase (DOFCAH)
   5-Deoxy-5-fluorocytidine + Water + proton ⇌ 5-Deoxy-5-fluorouridine + Ammonium  (cytosol)
   Genes: EC236275_RS22715

12. N-Formimino-L-aspartate iminohydrolase (FASPIH)
   Water + N-Formimino-L-aspartate ⇌ N-Formyl-L-aspartate + Ammonium  (cytosol)
   Genes: EC236275_RS22650

13. ATP:5-fluorodeoxyuridine 5-phosphotransferase (FDOUPT)
   5-Fluorodeoxyuridine + ATP ⇌ 5-Fluorodeoxyuridine monophosphate + ADP  (cytosol)
   Genes: WP_001173653.1

14. ATP:5-fluorouridine 5-phosphotransferase (FUDNPT)
   5-Fluorouridine + ATP ⇌ 5-Fluorouridine monophosphate + ADP  (cytosol)
   Genes: EC236275_RS20565 or WP_000808354.1

15. 5-fluorouridine monophosphate:diphosphate phospho-alpha-D-ribosyl-transferase (FUMNPRT)
   5-Fluorouracil + proton + 5-Phospho-alpha-D-ribose 1-diphosphate ⇌ 5-Fluorouridine monophosphate + Diphosphate  (cytosol)
   Genes: WP_000334221.1 or EC236275_RS08505

16. ATP:guanidinoethyyl-methyl-phosphate phosphotransferase (GEMPPT)
   ATP + Guanidinoethyl methyl phosphate ⇌ ADP + proton + N-Phosphoguanidinoethyl methyl phosphate  (cytosol)
   Genes: WP_001296288.1 or EC236275_RS07720

17. 3-(hydroxyamino)phenol hydroxymutase (HAPHM)
   3-Hydroxyaminophenol ⇌ Aminohydroquinone  (cytosol)
   Genes: WP_000710397.1

18. 4-Hydroxybenzoylformate carboxy-lyase (HBZLFCL)
   4-Hydroxybenzoylformate + proton ⇌ 4-Hydroxybenzaldehyde (iJN746) + Carbon dioxide  (cytosol)
   Genes: EC236275_RS11285

19. Trichloroethanol:NAD+ Oxidoreductase (HMR_7038), EC 1.1.1.1
   Chloral Hydrate + proton + Nicotinamide adenine dinucleotide - reduced → Trichloroethanol + Water + Nicotinamide adenine dinucleotide  (cytosol)
   Genes: EC236275_RS00645 or EC236275_RS06470 or WP_000645206.1 or EC236275_RS13620 or WP_000737368.1 or EC236275_RS15840 or WP_012578983.1 or WP_000234753.1 or WP_001058802.1 or EC236275_RS21830 or EC236275_RS01350 or EC236275_RS19720
   KEGG R07105

20. 4-Hydroxymethylsalicylaldehyde: NAD+ Oxidoreductase (HMSALDOR)
   2-Hydroxy-4-hydroxymethyl-benzaldehyde + Water + Nicotinamide adenine dinucleotide ⇌ 4-Hydroxymethylsalicylate + 2 proton + Nicotinamide adenine dinucleotide - reduced  (cytosol)
   Genes: WP_001289165.1 or WP_000799949.1 or EC236275_RS05675

21. 1-Hydroxy-2-naphthaldehyde: NAD+ Oxidoreductase (HNALDOR)
   1-Hydroxy-2-naphthaldehyde + Water + Nicotinamide adenine dinucleotide ⇌ 1-Hydroxy-2-naphthoate + 2 proton + Nicotinamide adenine dinucleotide - reduced  (cytosol)
   Genes: WP_000799949.1 or WP_001289165.1 or EC236275_RS05675

22. 2-hydroxy-6-oxocyclohexane-1-carbonyl-CoA hydrolase (decyclizing) (HOCHCCOAH)
   6-Oxo-2-hydroxycyclohexane-1-carboxyl-CoA + Water ⇌ 3-Hydroxypimelyl-CoA + proton  (cytosol)
   Genes: WP_000419085.1 or EC236275_RS21905 or EC236275_RS09260

23. 4-hydroxy-5-phenyltetrahydro-1,3-oxazin-2-one:NAD+ oxidoreductase (HPTHOOR)
   4-Hydroxy-5-phenyltetrahydro-1,3-oxazin-2-one + Nicotinamide adenine dinucleotide ⇌ 5-Phenyl-1,3-oxazinane-2,4-dione + proton + Nicotinamide adenine dinucleotide - reduced  (cytosol)
   Genes: WP_000645206.1 or EC236275_RS13620 or WP_000737368.1 or EC236275_RS00645 or EC236275_RS06470 or EC236275_RS15840 or WP_012578983.1 or EC236275_RS21830 or EC236275_RS01350 or WP_000234753.1 or WP_001058802.1 or EC236275_RS19720

24. 3-Isopropylbut-3-enoyl-CoA thioesterase (IPBET)
   3-Isopropylbut-3-enoyl-CoA + Water ⇌ 3-Isopropylbut-3-enoic acid + Coenzyme A + 2 proton  (cytosol)
   Genes: EC236275_RS09260 or WP_000419085.1 or EC236275_RS21905

25. 2-Ketocyclohexane-1-carboxyl-CoA Hydrolase (KCHCCOAH)
   2-Oxocyclohexane-1-carbonyl-CoA + Water ⇌ 2 proton + Pimeloyl-CoA  (cytosol)
   Genes: EC236275_RS09260 or WP_000419085.1 or EC236275_RS21905

26. ATP:5-methyldeoxycytidine-5-phosphate phosphotransferase (MDOCPPT)
   ATP + Deoxy-5-methylcytidylate ⇌ 5-Methyldeoxycytidine diphosphate + ADP  (cytosol)
   Genes: WP_000224573.1

27. 3-Methylsalicylaldehyde: NAD+ Oxidoreductase (MSALDOR)
   Water + 2-Hydroxy-3-methylbenzaldehyde + Nicotinamide adenine dinucleotide ⇌ 3-Methylsalicylate + 2 proton + Nicotinamide adenine dinucleotide - reduced  (cytosol)
   Genes: EC236275_RS05675 or WP_001289165.1 or WP_000799949.1

28. 1-Naphthaldehyde: NAD+ Oxidoreductase (NPTHALDOR)
   1-Naphthaldehyde + Water + Nicotinamide adenine dinucleotide ⇌ alpha-Naphthoic acid + 2 proton + Nicotinamide adenine dinucleotide - reduced  (cytosol)
   Genes: WP_000799949.1 or WP_001289165.1 or EC236275_RS05675

29. 2-Naphthaldehyde: NAD+ Oxidoreductase (NPTHLTOR)
   2-Naphthaldehyde + Water + Nicotinamide adenine dinucleotide ⇌ beta-Naphthoic acid + 2 proton + Nicotinamide adenine dinucleotide - reduced  (cytosol)
   Genes: WP_001289165.1 or EC236275_RS05675 or WP_000799949.1

30. Penicillin hydrolase (PCNH)
   Water + Penicillin ⇌ proton + Penicilloic acid  (cytosol)
   Genes: EC236275_RS16555

31. Penicillin G Hydrolase (PNCLNH)
   Water + Penicillin G → Benzylpenicilloic acid + proton  (cytosol)
   Genes: EC236275_RS16555

32. 2-phenyl-1,3-propanediol monocarbamate:NAD+ oxidoreductase (PPDMCOR)
   2-Phenyl-1,3-propanediol monocarbamate + Nicotinamide adenine dinucleotide ⇌ 3-Carbamoyl-2-phenylpropionaldehyde + proton + Nicotinamide adenine dinucleotide - reduced  (cytosol)
   Genes: WP_012578983.1 or EC236275_RS15840 or EC236275_RS06470 or EC236275_RS00645 or WP_000737368.1 or EC236275_RS13620 or WP_000645206.1 or EC236275_RS19720 or WP_000234753.1 or WP_001058802.1 or EC236275_RS21830 or EC236275_RS01350

33. trans-3-Chloro-2-propene-1-ol:NAD+ oxidoreductase (TCLPOR)
   Nicotinamide adenine dinucleotide + trans-3-Chloro-2-propene-1-ol ⇌ proton + Nicotinamide adenine dinucleotide - reduced + trans-3-Chloroallyl aldehyde  (cytosol)
   Genes: EC236275_RS00645 or EC236275_RS06470 or WP_000645206.1 or EC236275_RS13620 or WP_000737368.1 or EC236275_RS15840 or WP_012578983.1 or WP_001058802.1 or WP_000234753.1 or EC236275_RS21830 or EC236275_RS01350 or EC236275_RS19720

34. 6-thioinosine 5-monophosphate:NAD+ oxidoreductase (TIMNPOR)
   6-Thioinosine 5-monophosphate + Water + Nicotinamide adenine dinucleotide ⇌ 6-Thioxanthine 5-monophosphate + proton + Nicotinamide adenine dinucleotide - reduced  (cytosol)
   Genes: WP_001296289.1

35. ATP:viomycin O-phosphotransferase (VMCNPT)
   ATP + Viomycin ⇌ ADP + proton + O-Phosphoviomycin  (cytosol)
   Genes: EC236275_RS18890 or WP_000002899.1

Genes: EC236275_RS08275, WP_001283481.1, EC236275_RS21830, EC236275_RS01350, WP_001058802.1, WP_000234753.1, EC236275_RS19720, WP_000737368.1, EC236275_RS13620, WP_000645206.1, EC236275_RS06470, EC236275_RS00645, WP_012578983.1, EC236275_RS15840, WP_001289165.1, WP_000799949.1, EC236275_RS05675, EC236275_RS17970, WP_001094401.1, WP_001298606.1, EC236275_RS01285, WP_000187875.1, EC236275_RS04055, EC236275_RS00230, WP_000281694.1, EC236275_RS16555, EC236275_RS22715, EC236275_RS22650, WP_001173653.1, EC236275_RS20565, WP_000808354.1, WP_000334221.1, EC236275_RS08505, WP_001296288.1, EC236275_RS07720, WP_000710397.1, EC236275_RS11285, WP_000419085.1, EC236275_RS21905, EC236275_RS09260, WP_000224573.1, WP_001296289.1, EC236275_RS18890, WP_000002899.1